Pathway: Metabolic pathways - Ewingella americana (part 4 of 9)
KEGG pathway eame01100
Organism: Ewingella americana (Prokaryotes > Bacteria > Enterobacteria > Ewingella)
Projected from a reference pathway through KEGG orthologs, so not all of it need apply to this organism.
Only part of this genome's gene assignments is listed here.

[dTDP-D-Fuc4NAc biosynthesis, Glc-1P => dTDP-D-Fuc4NAc (module M01025, complete in this genome)]
(4) dTDP-4-amino-4,6-dideoxy-D-galactose <=> dTDP-4-acetamido-4,6-dideoxy-alpha-D-galactose. Acetyl-CoA + dTDP-4-amino-4,6-dideoxy-D-galactose <=> CoA + dTDP-4-acetamido-4,6-dideoxy-alpha-D-galactose (R10142, EC 2.3.1.210). Catalysed by dTDP-4-amino-4,6-dideoxy-D-galactose acyltransferase: rffC (GXP68_20365).

[Phenylalanine biosynthesis, chorismate => phenylpyruvate => phenylalanine (module M00024, complete in this genome)]
(1) Chorismate <=> Prephenate (R01715, EC 5.4.99.5). Catalysed by chorismate mutase / prephenate dehydratase: pheA (GXP68_16505); chorismate mutase / prephenate dehydrogenase: tyrA (GXP68_16510).
(2) Prephenate <=> Phenylpyruvate. Prephenate <=> Phenylpyruvate + H2O + CO2 (R01373, EC 4.2.1.51). Catalysed by chorismate mutase / prephenate dehydratase: pheA.
(3) Phenylpyruvate <=> L-Phenylalanine. L-Phenylalanine + 2-Oxoglutarate <=> Phenylpyruvate + L-Glutamate (R00694, EC 2.6.1.1, 2.6.1.57, 2.6.1.9). Catalysed by aspartate aminotransferase: GXP68_13605; histidinol-phosphate aminotransferase: hisC (GXP68_11685); aromatic-amino-acid transaminase: GXP68_01885.

[Tyrosine biosynthesis, chorismate => HPP => tyrosine (module M00025, complete in this genome)]
(1) Chorismate <=> Prephenate. Reaction R01715 (pheA, tyrA), as in step 1 of module M00024.
(2) Prephenate <=> 3-(4-Hydroxyphenyl)pyruvate. Prephenate + NAD+ <=> 3-(4-Hydroxyphenyl)pyruvate + CO2 + NADH + H+ (R01728, EC 1.3.1.12). Catalysed by chorismate mutase / prephenate dehydrogenase: tyrA.
(3) 3-(4-Hydroxyphenyl)pyruvate <=> L-Tyrosine. L-Tyrosine + 2-Oxoglutarate <=> 3-(4-Hydroxyphenyl)pyruvate + L-Glutamate (R00734, EC 2.6.1.1, 2.6.1.57, 2.6.1.9). Catalysed by aspartate aminotransferase: GXP68_13605; histidinol-phosphate aminotransferase: hisC; aromatic-amino-acid transaminase: GXP68_01885.

[Proline biosynthesis, glutamate => proline (module M00015, complete in this genome)]
(1) L-Glutamate <=> L-Glutamyl 5-phosphate. ATP + L-Glutamate <=> ADP + L-Glutamyl 5-phosphate (R00239, EC 2.7.2.11). Catalysed by glutamate 5-kinase: proB (GXP68_16095).
(2) L-Glutamyl 5-phosphate <=> L-Glutamate 5-semialdehyde. L-Glutamate 5-semialdehyde + Orthophosphate + NADP+ <=> L-Glutamyl 5-phosphate + NADPH + H+ (R03313, EC 1.2.1.41). Catalysed by glutamate-5-semialdehyde dehydrogenase: proA (GXP68_16090).
(3) L-Glutamate 5-semialdehyde <=> (S)-1-Pyrroline-5-carboxylate. L-Glutamate 5-semialdehyde <=> (S)-1-Pyrroline-5-carboxylate + H2O (R03314). Non-enzymatic.
(4) (S)-1-Pyrroline-5-carboxylate <=> L-Proline. L-Proline + NADP+ <=> (S)-1-Pyrroline-5-carboxylate + NADPH + H+ (R01251, EC 1.5.1.2). Catalysed by pyrroline-5-carboxylate reductase: GXP68_02755.

[Betaine biosynthesis, choline => betaine (module M00555, complete in this genome)]
(1) Choline <=> Betaine aldehyde. Choline + Acceptor <=> Betaine aldehyde + Reduced acceptor (R01025, EC 1.1.99.1). Catalysed by choline dehydrogenase: betA (GXP68_14120).
(2) Betaine aldehyde <=> Betaine. Betaine aldehyde + NAD+ + H2O <=> Betaine + NADH + 2 H+ (R02565, EC 1.2.1.8). Catalysed by betaine-aldehyde dehydrogenase: betB (GXP68_14125). Alternatively: Betaine aldehyde + NADP+ + H2O <=> Betaine + NADPH + 2 H+ (R02566, EC 1.2.1.8). Catalysed by betaine-aldehyde dehydrogenase: betB.

[Arginine biosynthesis, ornithine => arginine (module M00844, complete in this genome)]
(1) Carbamoyl phosphate + L-Ornithine <=> L-Citrulline. Carbamoyl phosphate + L-Ornithine <=> Orthophosphate + L-Citrulline (R01398, EC 2.1.3.3). Catalysed by ornithine carbamoyltransferase: argF (GXP68_18265).
(2) L-Citrulline + L-Aspartate <=> N-(L-Arginino)succinate. ATP + L-Citrulline + L-Aspartate <=> AMP + Diphosphate + N-(L-Arginino)succinate (R01954, EC 6.3.4.5). Catalysed by argininosuccinate synthase: GXP68_20570.
(3) N-(L-Arginino)succinate <=> L-Arginine + Fumarate. N-(L-Arginino)succinate <=> Fumarate + L-Arginine (R01086, EC 4.3.2.1). Catalysed by argininosuccinate lyase: argH (GXP68_20565).

[Cysteine biosynthesis, serine => cysteine (module M00021, complete in this genome)]
(1) L-Serine <=> O-Acetyl-L-serine. L-Serine + Acetyl-CoA <=> O-Acetyl-L-serine + CoA (R00586, EC 2.3.1.30). Catalysed by serine O-acetyltransferase: GXP68_11730, cysE (GXP68_20730).
(2) O-Acetyl-L-serine + Hydrogen sulfide <=> L-Cysteine. O-Acetyl-L-serine + Hydrogen sulfide <=> L-Cysteine + Acetate (R00897, EC 2.5.1.47). Catalysed by cysteine synthase: GXP68_04620, cysK (GXP68_05820).

[Glutathione biosynthesis, glutamate => glutathione (module M00118, complete in this genome)]
(1) L-Glutamate <=> gamma-L-Glutamyl-L-cysteine. ATP + L-Glutamate + L-Cysteine <=> ADP + Orthophosphate + gamma-L-Glutamyl-L-cysteine (R00894, EC 6.3.2.2). Catalysed by glutamate---cysteine ligase: GXP68_16680.
(2) gamma-L-Glutamyl-L-cysteine <=> Glutathione. ATP + gamma-L-Glutamyl-L-cysteine + Glycine <=> ADP + Orthophosphate + Glutathione (R00497, EC 6.3.2.3). Catalysed by glutathione synthase: gshB (GXP68_02780).

[Phosphate acetyltransferase-acetate kinase pathway, acetyl-CoA => acetate (module M00579, complete in this genome)]
(1) Acetyl-CoA <=> Acetyl phosphate. Acetyl-CoA + Orthophosphate <=> CoA + Acetyl phosphate (R00230, EC 2.3.1.8). Catalysed by phosphate acetyltransferase: pta (GXP68_06645).
(2) Acetyl phosphate <=> Acetate. ATP + Acetate <=> ADP + Acetyl phosphate (R00315, EC 2.7.2.1). Catalysed by acetate kinase: ackA (GXP68_06650).

[Glycogen degradation, glycogen => glucose-6P (module M00855, complete in this genome)]
(1) Starch <=> D-Glucose 1-phosphate. Starch + Orthophosphate <=> Amylose + D-Glucose 1-phosphate (R02111, EC 2.4.1.1). Catalysed by glycogen phosphorylase: glgP (GXP68_00870), malP (GXP68_00955), malP (GXP68_18895); 4-alpha-glucanotransferase: malQ (GXP68_00960); glycogen debranching enzyme: glgX (GXP68_00855).
(2) D-Glucose 1-phosphate <=> D-Glucose 6-phosphate (R08639, EC 5.4.2.2). Catalysed by phosphoglucomutase: pgm (GXP68_15035).

[Proline degradation, proline => glutamate (module M00970, complete in this genome)]
(1) L-Proline <=> (S)-1-Pyrroline-5-carboxylate. L-Proline + Quinone <=> (S)-1-Pyrroline-5-carboxylate + Hydroquinone (R01253, EC 1.5.5.2). Catalysed by RHH-type transcriptional regulator, proline utilization regulon repressor / proline dehydrogenase / delta 1-pyrroline-5-carboxylate dehydrogenase: putA (GXP68_11100).
(2) (S)-1-Pyrroline-5-carboxylate <=> L-Glutamate 5-semialdehyde. L-Glutamate 5-semialdehyde <=> (S)-1-Pyrroline-5-carboxylate + H2O (R03314). Non-enzymatic.
(3) L-Glutamate 5-semialdehyde <=> L-Glutamate. L-Glutamate 5-semialdehyde + NADP+ + H2O <=> L-Glutamate + NADPH + H+ (R13148, EC 1.2.1.88). Catalysed by RHH-type transcriptional regulator, proline utilization regulon repressor / proline dehydrogenase / delta 1-pyrroline-5-carboxylate dehydrogenase: putA.

[UDP-ManNAcA biosynthesis, UDP-GlcNAc => UDP-ManNAcA (module M01014, complete in this genome)]
(1) UDP-N-acetyl-alpha-D-glucosamine <=> UDP-N-acetyl-D-mannosamine (R00420, EC 5.1.3.14). Catalysed by UDP-N-acetylglucosamine 2-epimerase (non-hydrolysing): wecB (GXP68_20375).
(2) UDP-N-acetyl-D-mannosamine <=> UDP-N-acetyl-D-mannosaminouronate. UDP-N-acetyl-D-mannosamine + 2 NAD+ + H2O <=> UDP-N-acetyl-D-mannosaminouronate + 2 NADH + 2 H+ (R03317, EC 1.1.1.336). Catalysed by UDP-N-acetyl-D-mannosaminuronic acid dehydrogenase: wecC (GXP68_20370).

[Reductive pentose phosphate cycle (Calvin cycle) (module M00165, partly present)]
(1) CO2 + D-Ribulose 1,5-bisphosphate <=> 3-Phospho-D-glycerate. Reaction R00024.
(2) 3-Phospho-D-glycerate <=> 3-Phospho-D-glyceroyl phosphate. Reaction R01512 (pgk), as in step 7 of module M00001.
(3) 3-Phospho-D-glyceroyl phosphate <=> D-Glyceraldehyde 3-phosphate. Reaction R01061 (gapA, gap), as in step 6 of module M00001.
(4) D-Glyceraldehyde 3-phosphate <=> Glycerone phosphate. Reaction R01015 (tpiA), as in step 5 of module M00001.
(5) D-Glyceraldehyde 3-phosphate + Glycerone phosphate <=> D-Fructose 1,6-bisphosphate. Reaction R01068 (fbaA), as in step 4 of module M00001.
(6) D-Fructose 1,6-bisphosphate <=> D-Fructose 6-phosphate. Reaction R00762 (glpX, fbp), as in step 8 of module M00003.
(7) D-Fructose 6-phosphate + D-Glyceraldehyde 3-phosphate <=> D-Erythrose 4-phosphate + D-Xylulose 5-phosphate. Reaction R01067 (tkt, GXP68_06635, GXP68_06640), as in step 8 of module M00004.
(8) D-Erythrose 4-phosphate + Glycerone phosphate <=> Sedoheptulose 1,7-bisphosphate. Sedoheptulose 1,7-bisphosphate <=> Glycerone phosphate + D-Erythrose 4-phosphate (R01829, EC 4.1.2.13). Catalysed by fructose-bisphosphate aldolase, class II: fbaA.
(9) From the product of step 7: D-Erythrose 4-phosphate + D-Fructose 6-phosphate <=> Sedoheptulose 7-phosphate + D-Glyceraldehyde 3-phosphate. Reaction R08575 (tal), as in step 7 of module M00004.
(10) From the product of step 8: Sedoheptulose 1,7-bisphosphate <=> Sedoheptulose 7-phosphate. Reaction R01845.
(11) Sedoheptulose 7-phosphate + D-Glyceraldehyde 3-phosphate <=> D-Ribose 5-phosphate + D-Xylulose 5-phosphate. Reaction R01641 (tkt, GXP68_06635, GXP68_06640), as in step 6 of module M00004.
(12) D-Ribose 5-phosphate <=> D-Ribulose 5-phosphate. Reaction R01056 (rpiA), as in step 5 of module M00004.
(13) From the product of step 11: D-Xylulose 5-phosphate <=> D-Ribulose 5-phosphate. Reaction R01529 (rpe, GXP68_02480), as in step 4 of module M00004.
(14) D-Ribulose 5-phosphate <=> D-Ribulose 1,5-bisphosphate. ATP + D-Ribulose 5-phosphate <=> ADP + D-Ribulose 1,5-bisphosphate (R01523, EC 2.7.1.19). Catalysed by phosphoribulokinase: GXP68_01245.

[De novo purine biosynthesis, PRPP + glutamine => IMP (module M00048, partly present)]
(1) 5-Phospho-alpha-D-ribose 1-diphosphate + L-Glutamine <=> 5-Phosphoribosylamine. 5-Phosphoribosylamine + Diphosphate + L-Glutamate <=> L-Glutamine + 5-Phospho-alpha-D-ribose 1-diphosphate + H2O (R01072, EC 2.4.2.14). Catalysed by amidophosphoribosyltransferase: purF (GXP68_06560).
(2) 5-Phosphoribosylamine <=> 5'-Phosphoribosylglycinamide. ATP + 5-Phosphoribosylamine + Glycine <=> ADP + Orthophosphate + 5'-Phosphoribosylglycinamide (R04144, EC 6.3.4.13). Catalysed by phosphoribosylamine---glycine ligase: purD (GXP68_19710).
(3) 5'-Phosphoribosylglycinamide <=> 5'-Phosphoribosyl-N-formylglycinamide. 10-Formyltetrahydrofolate + 5'-Phosphoribosylglycinamide <=> Tetrahydrofolate + 5'-Phosphoribosyl-N-formylglycinamide (R04325, EC 2.1.2.2). Catalysed by phosphoribosylglycinamide formyltransferase 1: purN (GXP68_05565). Alternatively: Formate + ATP + 5'-Phosphoribosylglycinamide <=> ADP + Orthophosphate + 5'-Phosphoribosyl-N-formylglycinamide (R06974, EC 6.3.1.21). Catalysed by phosphoribosylglycinamide formyltransferase 2: purT (GXP68_08005).
(4) 5'-Phosphoribosyl-N-formylglycinamide <=> 2-(Formamido)-N1-(5'-phosphoribosyl)acetamidine. Reaction R04463.
(5) 2-(Formamido)-N1-(5'-phosphoribosyl)acetamidine <=> Aminoimidazole ribotide. ATP + 2-(Formamido)-N1-(5'-phosphoribosyl)acetamidine <=> ADP + Orthophosphate + Aminoimidazole ribotide (R04208, EC 6.3.3.1). Catalysed by phosphoribosylformylglycinamidine cyclo-ligase: purM (GXP68_05570).
(6) Aminoimidazole ribotide <=> 5-Carboxyamino-1-(5-phospho-D-ribosyl)imidazole. ATP + Aminoimidazole ribotide + HCO3- <=> ADP + Orthophosphate + 5-Carboxyamino-1-(5-phospho-D-ribosyl)imidazole (R07404, EC 6.3.4.18). Catalysed by 5-(carboxyamino)imidazole ribonucleotide synthase: purK (GXP68_04940).
(7) 5-Carboxyamino-1-(5-phospho-D-ribosyl)imidazole <=> 1-(5-Phospho-D-ribosyl)-5-amino-4-imidazolecarboxylate (R07405, EC 5.4.99.18). Catalysed by 5-(carboxyamino)imidazole ribonucleotide mutase: purE (GXP68_04945).
(8) 1-(5-Phospho-D-ribosyl)-5-amino-4-imidazolecarboxylate <=> 1-(5'-Phosphoribosyl)-5-amino-4-(N-succinocarboxamide)-imidazole. ATP + 1-(5-Phospho-D-ribosyl)-5-amino-4-imidazolecarboxylate + L-Aspartate <=> ADP + Orthophosphate + 1-(5'-Phosphoribosyl)-5-amino-4-(N-succinocarboxamide)-imidazole (R04591, EC 6.3.2.6). Catalysed by phosphoribosylaminoimidazole-succinocarboxamide synthase: purC (GXP68_05625).
(9) 1-(5'-Phosphoribosyl)-5-amino-4-(N-succinocarboxamide)-imidazole <=> 1-(5'-Phosphoribosyl)-5-amino-4-imidazolecarboxamide. 1-(5'-Phosphoribosyl)-5-amino-4-(N-succinocarboxamide)-imidazole <=> Fumarate + 1-(5'-Phosphoribosyl)-5-amino-4-imidazolecarboxamide (R04559, EC 4.3.2.2). Catalysed by adenylosuccinate lyase: purB.
(10) 1-(5'-Phosphoribosyl)-5-amino-4-imidazolecarboxamide <=> 1-(5'-Phosphoribosyl)-5-formamido-4-imidazolecarboxamide. 10-Formyltetrahydrofolate + 1-(5'-Phosphoribosyl)-5-amino-4-imidazolecarboxamide <=> Tetrahydrofolate + 1-(5'-Phosphoribosyl)-5-formamido-4-imidazolecarboxamide (R04560, EC 2.1.2.3). Catalysed by phosphoribosylaminoimidazolecarboxamide formyltransferase / IMP cyclohydrolase: purH (GXP68_19705).
(11) 1-(5'-Phosphoribosyl)-5-formamido-4-imidazolecarboxamide <=> IMP. IMP + H2O <=> 1-(5'-Phosphoribosyl)-5-formamido-4-imidazolecarboxamide (R01127, EC 3.5.4.10). Catalysed by phosphoribosylaminoimidazolecarboxamide formyltransferase / IMP cyclohydrolase: purH.

[Histidine biosynthesis, PRPP => histidine (module M00026, partly present)]
(1) 5-Phospho-alpha-D-ribose 1-diphosphate <=> 1-(5-Phospho-D-ribosyl)-ATP. 1-(5-Phospho-D-ribosyl)-ATP + Diphosphate <=> ATP + 5-Phospho-alpha-D-ribose 1-diphosphate (R01071, EC 2.4.2.17). Catalysed by ATP phosphoribosyltransferase: hisG (GXP68_11675).
(2) 1-(5-Phospho-D-ribosyl)-ATP <=> Phosphoribosyl-AMP. 1-(5-Phospho-D-ribosyl)-ATP + H2O <=> Phosphoribosyl-AMP + Diphosphate (R04035, EC 3.6.1.31). Catalysed by phosphoribosyl-AMP cyclohydrolase / phosphoribosyl-ATP pyrophosphohydrolase: GXP68_11710.
(3) Phosphoribosyl-AMP <=> 5-(5-Phospho-D-ribosylaminoformimino)-1-(5-phosphoribosyl)-imidazole-4-carboxamide. Phosphoribosyl-AMP + H2O <=> 5-(5-Phospho-D-ribosylaminoformimino)-1-(5-phosphoribosyl)-imidazole-4-carboxamide (R04037, EC 3.5.4.19). Catalysed by phosphoribosyl-AMP cyclohydrolase / phosphoribosyl-ATP pyrophosphohydrolase: GXP68_11710.
(4) 5-(5-Phospho-D-ribosylaminoformimino)-1-(5-phosphoribosyl)-imidazole-4-carboxamide <=> N-(5'-Phospho-D-1'-ribulosylformimino)-5-amino-1-(5''-phospho-D-ribosyl)-4-imidazolecarboxamide (R04640, EC 5.3.1.16). Catalysed by phosphoribosylformimino-5-aminoimidazole carboxamide ribotide isomerase: hisA (GXP68_11700).
(5) N-(5'-Phospho-D-1'-ribulosylformimino)-5-amino-1-(5''-phospho-D-ribosyl)-4-imidazolecarboxamide <=> D-erythro-1-(Imidazol-4-yl)glycerol 3-phosphate. N-(5'-Phospho-D-1'-ribulosylformimino)-5-amino-1-(5''-phospho-D-ribosyl)-4-imidazolecarboxamide + L-Glutamine <=> D-erythro-1-(Imidazol-4-yl)glycerol 3-phosphate + 1-(5'-Phosphoribosyl)-5-amino-4-imidazolecarboxamide + L-Glutamate (R04558, EC 4.3.2.10). Catalysed by imidazole glycerol-phosphate synthase subunit HisF: hisF (GXP68_11705).
(6) D-erythro-1-(Imidazol-4-yl)glycerol 3-phosphate <=> 3-(Imidazol-4-yl)-2-oxopropyl phosphate. D-erythro-1-(Imidazol-4-yl)glycerol 3-phosphate <=> 3-(Imidazol-4-yl)-2-oxopropyl phosphate + H2O (R03457, EC 4.2.1.19). Catalysed by imidazoleglycerol-phosphate dehydratase / histidinol-phosphatase: hisB (GXP68_11690).
(7) 3-(Imidazol-4-yl)-2-oxopropyl phosphate <=> L-Histidinol phosphate. L-Histidinol phosphate + 2-Oxoglutarate <=> 3-(Imidazol-4-yl)-2-oxopropyl phosphate + L-Glutamate (R03243, EC 2.6.1.9). Catalysed by histidinol-phosphate aminotransferase: hisC.
(8) L-Histidinol phosphate <=> L-Histidinol. L-Histidinol phosphate + H2O <=> L-Histidinol + Orthophosphate (R03013, EC 3.1.3.15). Catalysed by imidazoleglycerol-phosphate dehydratase / histidinol-phosphatase: hisB.
(9) L-Histidinol <=> L-Histidinal. L-Histidinol + NAD+ <=> L-Histidinal + NADH + H+ (R03012, EC 1.1.1.23). Catalysed by histidinol dehydrogenase: hisD (GXP68_11680).
(10) L-Histidinal <=> L-Histidine. L-Histidinal + H2O + NAD+ <=> L-Histidine + NADH + H+ (R01163, EC 1.1.1.23). Catalysed by histidinol dehydrogenase: hisD.

[KDO2-lipid A biosynthesis, Raetz pathway, LpxL-LpxM type (module M00060, partly present)]
(1) UDP-N-acetyl-alpha-D-glucosamine <=> UDP-3-O-(3-hydroxytetradecanoyl)-N-acetylglucosamine. (3R)-3-Hydroxytetradecanoyl-[acyl-carrier protein] + UDP-N-acetyl-alpha-D-glucosamine <=> Acyl-carrier protein + UDP-3-O-(3-hydroxytetradecanoyl)-N-acetylglucosamine (R04567, EC 2.3.1.129). Catalysed by UDP-N-acetylglucosamine acyltransferase: lpxA (GXP68_03640), lpxA (GXP68_12760).
(2) UDP-3-O-(3-hydroxytetradecanoyl)-N-acetylglucosamine <=> UDP-3-O-(3-hydroxytetradecanoyl)-D-glucosamine. UDP-3-O-(3-hydroxytetradecanoyl)-N-acetylglucosamine + H2O <=> UDP-3-O-(3-hydroxytetradecanoyl)-D-glucosamine + Acetate (R04587, EC 3.5.1.108). Catalysed by UDP-3-O-[3-hydroxymyristoyl] N-acetylglucosamine deacetylase: lpxC (GXP68_17410).
(3) UDP-3-O-(3-hydroxytetradecanoyl)-D-glucosamine <=> UDP-2,3-bis(3-hydroxytetradecanoyl)glucosamine. UDP-3-O-(3-hydroxytetradecanoyl)-D-glucosamine + (3R)-3-Hydroxytetradecanoyl-[acyl-carrier protein] <=> UDP-2,3-bis(3-hydroxytetradecanoyl)glucosamine + Acyl-carrier protein (R04550, EC 2.3.1.191). Catalysed by UDP-3-O-[3-hydroxymyristoyl] glucosamine N-acyltransferase: lpxD (GXP68_03630).
(4) UDP-2,3-bis(3-hydroxytetradecanoyl)glucosamine <=> Lipid X. UDP-2,3-bis(3-hydroxytetradecanoyl)glucosamine + H2O <=> UMP + Lipid X (R04549, EC 3.6.1.54). Catalysed by UDP-2,3-diacylglucosamine hydrolase: lpxH (GXP68_04955).
(5) UDP-2,3-bis(3-hydroxytetradecanoyl)glucosamine + Lipid X <=> Lipid A disaccharide. UDP-2,3-bis(3-hydroxytetradecanoyl)glucosamine + Lipid X <=> UDP + Lipid A disaccharide (R04606, EC 2.4.1.182). Catalysed by lipid-A-disaccharide synthase: lpxB (GXP68_03645).
(6) Lipid A disaccharide <=> 2,3,2'3'-Tetrakis(3-hydroxytetradecanoyl)-D-glucosaminyl-1,6-beta-D-glucosamine 1,4'-bisphosphate. ATP + Lipid A disaccharide <=> ADP + 2,3,2'3'-Tetrakis(3-hydroxytetradecanoyl)-D-glucosaminyl-1,6-beta-D-glucosamine 1,4'-bisphosphate (R04657, EC 2.7.1.130). Catalysed by tetraacyldisaccharide 4'-kinase: lpxK (GXP68_13680).
(7) 2,3,2'3'-Tetrakis(3-hydroxytetradecanoyl)-D-glucosaminyl-1,6-beta-D-glucosamine 1,4'-bisphosphate <=> 3-Deoxy-D-manno-octulosonyl-lipid IV(A). 2,3,2'3'-Tetrakis(3-hydroxytetradecanoyl)-D-glucosaminyl-1,6-beta-D-glucosamine 1,4'-bisphosphate + CMP-3-deoxy-D-manno-octulosonate <=> 3-Deoxy-D-manno-octulosonyl-lipid IV(A) + CMP (R04658, EC 2.4.99.12). Catalysed by 3-deoxy-D-manno-octulosonic-acid transferase: waaA (GXP68_20830).
(8) 3-Deoxy-D-manno-octulosonyl-lipid IV(A) <=> KDO2-lipid IVA. 3-Deoxy-D-manno-octulosonyl-lipid IV(A) + CMP-3-deoxy-D-manno-octulosonate <=> KDO2-lipid IVA + CMP (R05074, EC 2.4.99.13). Catalysed by 3-deoxy-D-manno-octulosonic-acid transferase: waaA.
(9) KDO2-lipid IVA <=> Lauroyl-KDO2-lipid IV(A). Dodecanoyl-[acyl-carrier protein] + KDO2-lipid IVA <=> Lauroyl-KDO2-lipid IV(A) + Acyl-carrier protein (R05146, EC 2.3.1.241). Catalysed by Kdo2-lipid IVA lauroyltransferase/acyltransferase: GXP68_07550.
(10) Lauroyl-KDO2-lipid IV(A) <=> KDO2-lipid A. Reaction R05075.

[Menaquinone biosynthesis, chorismate (+ polyprenyl-PP) => menaquinol (module M00116, partly present)]
(1) Chorismate <=> Isochorismate (R01717, EC 5.4.4.2). Catalysed by menaquinone-specific isochorismate synthase: menF (GXP68_06765).
(2) Isochorismate <=> 2-Succinyl-5-enolpyruvyl-6-hydroxy-3-cyclohexene-1-carboxylate. Isochorismate + 2-Oxoglutarate <=> 2-Succinyl-5-enolpyruvyl-6-hydroxy-3-cyclohexene-1-carboxylate + CO2 (R08165, EC 2.2.1.9). Catalysed by 2-succinyl-5-enolpyruvyl-6-hydroxy-3-cyclohexene-1-carboxylate synthase: menD (GXP68_06770).
(3) 2-Succinyl-5-enolpyruvyl-6-hydroxy-3-cyclohexene-1-carboxylate <=> (1R,6R)-6-Hydroxy-2-succinylcyclohexa-2,4-diene-1-carboxylate. 2-Succinyl-5-enolpyruvyl-6-hydroxy-3-cyclohexene-1-carboxylate <=> (1R,6R)-6-Hydroxy-2-succinylcyclohexa-2,4-diene-1-carboxylate + Pyruvate (R08166, EC 4.2.99.20). Catalysed by 2-succinyl-6-hydroxy-2,4-cyclohexadiene-1-carboxylate synthase: menH (GXP68_06775).
(4) (1R,6R)-6-Hydroxy-2-succinylcyclohexa-2,4-diene-1-carboxylate <=> 2-Succinylbenzoate. 2-Succinylbenzoate + H2O <=> (1R,6R)-6-Hydroxy-2-succinylcyclohexa-2,4-diene-1-carboxylate (R04031, EC 4.2.1.113). Catalysed by o-succinylbenzoate synthase: menC (GXP68_06785).
(5) 2-Succinylbenzoate <=> 2-Succinylbenzoyl-CoA. Reaction R04030.
(6) 2-Succinylbenzoyl-CoA <=> 1,4-Dihydroxy-2-naphthoyl-CoA. 2-Succinylbenzoyl-CoA <=> 1,4-Dihydroxy-2-naphthoyl-CoA + H2O (R07263, EC 4.1.3.36). Catalysed by naphthoate synthase: menB (GXP68_06780).
(7) 1,4-Dihydroxy-2-naphthoyl-CoA <=> 1,4-Dihydroxy-2-naphthoate. 1,4-Dihydroxy-2-naphthoyl-CoA + H2O <=> 1,4-Dihydroxy-2-naphthoate + CoA (R07262, EC 3.1.2.28). Catalysed by 1,4-dihydroxy-2-naphthoyl-CoA hydrolase: menI (GXP68_08425).
(8) 1,4-Dihydroxy-2-naphthoate + all-trans-Polyprenyl diphosphate <=> Demethylmenaquinol. all-trans-Polyprenyl diphosphate + 1,4-Dihydroxy-2-naphthoate <=> Demethylmenaquinol + Diphosphate + CO2 (R10757, EC 2.5.1.74). Catalysed by 1,4-dihydroxy-2-naphthoate polyprenyltransferase: GXP68_20645.
(9) Demethylmenaquinol <=> Menaquinol. Demethylmenaquinol + S-Adenosyl-L-methionine <=> Menaquinol + S-Adenosyl-L-homocysteine (R09736, EC 2.1.1.163). Catalysed by demethylmenaquinone methyltransferase / 2-methoxy-6-polyprenyl-1,4-benzoquinol methylase: ubiE (GXP68_19960).

[Ubiquinone biosynthesis, prokaryotes, chorismate (+ polyprenyl-PP) => ubiquinol (module M00117, partly present)]
(1) Chorismate <=> 4-Hydroxybenzoate. 4-Hydroxybenzoate + Pyruvate <=> Chorismate (R01302, EC 4.1.3.40). Catalysed by chorismate lyase: ubiC (GXP68_01770).
(2) 4-Hydroxybenzoate + all-trans-Polyprenyl diphosphate <=> 4-Hydroxy-3-polyprenylbenzoate. all-trans-Polyprenyl diphosphate + 4-Hydroxybenzoate <=> 4-Hydroxy-3-polyprenylbenzoate + Diphosphate (R05000, EC 2.5.1.39). Catalysed by 4-hydroxybenzoate polyprenyltransferase: ubiA (GXP68_01775).
(3) 4-Hydroxy-3-polyprenylbenzoate <=> 2-Polyprenylphenol. 2-Polyprenylphenol + CO2 <=> 4-Hydroxy-3-polyprenylbenzoate (R04985, EC 4.1.1.98). Catalysed by 4-hydroxy-3-polyprenylbenzoate decarboxylase: ubiD (GXP68_19915); flavin prenyltransferase: GXP68_06565.
(4) 2-Polyprenylphenol <=> 2-Polyprenyl-6-hydroxyphenol. 2-Polyprenylphenol + NADPH + H+ + Oxygen <=> 2-Polyprenyl-6-hydroxyphenol + NADP+ + H2O (R08768, EC 1.14.13.240). Catalysed by 2-polyprenylphenol 6-hydroxylase: ubiI (GXP68_02960).
(5) 2-Polyprenyl-6-hydroxyphenol <=> 2-Polyprenyl-6-methoxyphenol. 2-Polyprenyl-6-hydroxyphenol + S-Adenosyl-L-methionine <=> 2-Polyprenyl-6-methoxyphenol + S-Adenosyl-L-homocysteine (R08769, EC 2.1.1.222). Catalysed by 2-polyprenyl-6-hydroxyphenyl methylase / 3-demethylubiquinone-9 3-methyltransferase: ubiG (GXP68_06825).
(6) 2-Polyprenyl-6-methoxyphenol <=> 2-Methoxy-6-all-trans-polyprenyl-1,4-benzoquinol. Reaction R12658.
(7) 2-Methoxy-6-all-trans-polyprenyl-1,4-benzoquinol <=> 5-Methoxy-2-methyl-3-(all-trans-polyprenyl)benzene-1,4-diol. S-Adenosyl-L-methionine + 2-Methoxy-6-all-trans-polyprenyl-1,4-benzoquinol <=> S-Adenosyl-L-homocysteine + 5-Methoxy-2-methyl-3-(all-trans-polyprenyl)benzene-1,4-diol (R09737, EC 2.1.1.201). Catalysed by demethylmenaquinone methyltransferase / 2-methoxy-6-polyprenyl-1,4-benzoquinol methylase: ubiE.
(8) 5-Methoxy-2-methyl-3-(all-trans-polyprenyl)benzene-1,4-diol <=> 3-Demethylubiquinol. 5-Methoxy-2-methyl-3-(all-trans-polyprenyl)benzene-1,4-diol + Reduced acceptor + Oxygen <=> 3-Demethylubiquinol + Acceptor + H2O (R12067, EC 1.14.99.60). Catalysed by 3-demethoxyubiquinol 3-hydroxylase: ubiF (GXP68_15145).
(9) 3-Demethylubiquinol <=> Ubiquinol. S-Adenosyl-L-methionine + 3-Demethylubiquinol <=> S-Adenosyl-L-homocysteine + Ubiquinol (R12657, EC 2.1.1.64). Catalysed by 2-polyprenyl-6-hydroxyphenyl methylase / 3-demethylubiquinone-9 3-methyltransferase: ubiG.

[C5 isoprenoid biosynthesis, non-mevalonate pathway (module M00096, partly present)]
(1) D-Glyceraldehyde 3-phosphate + Pyruvate <=> 1-Deoxy-D-xylulose 5-phosphate. Pyruvate + D-Glyceraldehyde 3-phosphate <=> 1-Deoxy-D-xylulose 5-phosphate + CO2 (R05636, EC 2.2.1.7). Catalysed by 1-deoxy-D-xylulose-5-phosphate synthase: dxs (GXP68_04480).
(2) 1-Deoxy-D-xylulose 5-phosphate <=> 2-C-Methyl-D-erythritol 4-phosphate. 2-C-Methyl-D-erythritol 4-phosphate + NADP+ <=> 1-Deoxy-D-xylulose 5-phosphate + NADPH + H+ (R05688, EC 1.1.1.267). Catalysed by 1-deoxy-D-xylulose-5-phosphate reductoisomerase: ispC (GXP68_03600).
(3) 2-C-Methyl-D-erythritol 4-phosphate <=> 4-(Cytidine 5'-diphospho)-2-C-methyl-D-erythritol. 2-C-Methyl-D-erythritol 4-phosphate + CTP <=> 4-(Cytidine 5'-diphospho)-2-C-methyl-D-erythritol + Diphosphate (R05633, EC 2.7.7.60). Catalysed by 2-C-methyl-D-erythritol 4-phosphate cytidylyltransferase: ispD (GXP68_16970).
(4) 4-(Cytidine 5'-diphospho)-2-C-methyl-D-erythritol <=> 2-Phospho-4-(cytidine 5'-diphospho)-2-C-methyl-D-erythritol. 4-(Cytidine 5'-diphospho)-2-C-methyl-D-erythritol + ATP <=> 2-Phospho-4-(cytidine 5'-diphospho)-2-C-methyl-D-erythritol + ADP (R05634, EC 2.7.1.148). Catalysed by 4-diphosphocytidyl-2-C-methyl-D-erythritol kinase: ispE (GXP68_09435).
(5) 2-Phospho-4-(cytidine 5'-diphospho)-2-C-methyl-D-erythritol <=> 2-C-Methyl-D-erythritol 2,4-cyclodiphosphate. 2-Phospho-4-(cytidine 5'-diphospho)-2-C-methyl-D-erythritol <=> 2-C-Methyl-D-erythritol 2,4-cyclodiphosphate + CMP (R05637, EC 4.6.1.12). Catalysed by 2-C-methyl-D-erythritol 2,4-cyclodiphosphate synthase: ispF (GXP68_16965).
(6) 2-C-Methyl-D-erythritol 2,4-cyclodiphosphate <=> 1-Hydroxy-2-methyl-2-butenyl 4-diphosphate. 2-C-Methyl-D-erythritol 2,4-cyclodiphosphate + 2 Reduced ferredoxin <=> 1-Hydroxy-2-methyl-2-butenyl 4-diphosphate + H2O + 2 Oxidized ferredoxin (R08689, EC 1.17.7.1). Catalysed by (E)-4-hydroxy-3-methylbut-2-enyl-diphosphate synthase: ispG (GXP68_15565). Alternatively: 1-Hydroxy-2-methyl-2-butenyl 4-diphosphate + H2O + Oxidized flavodoxin <=> 2-C-Methyl-D-erythritol 2,4-cyclodiphosphate + Reduced flavodoxin (R10859, EC 1.17.7.3). Catalysed by (E)-4-hydroxy-3-methylbut-2-enyl-diphosphate synthase: ispG.
(7) 1-Hydroxy-2-methyl-2-butenyl 4-diphosphate <=> Isopentenyl diphosphate. 1-Hydroxy-2-methyl-2-butenyl 4-diphosphate + 2 Reduced ferredoxin + 2 H+ <=> Isopentenyl diphosphate + 2 Oxidized ferredoxin + H2O (R05884, EC 1.17.7.4). Catalysed by 4-hydroxy-3-methylbut-2-en-1-yl diphosphate reductase: ispH (GXP68_17670).
(8) Isopentenyl diphosphate <=> Dimethylallyl diphosphate. Reaction R01123.

[Pimeloyl-ACP biosynthesis, BioC-BioH pathway, malonyl-ACP => pimeloyl-ACP (module M00572, partly present)]
(1) Malonyl-[acyl-carrier protein] <=> Malonyl-[acp] methyl ester. S-Adenosyl-L-methionine + Malonyl-[acyl-carrier protein] <=> S-Adenosyl-L-homocysteine + Malonyl-[acp] methyl ester (R09543, EC 2.1.1.197). Catalysed by malonyl-CoA O-methyltransferase: bioC (GXP68_14635).
(2) Malonyl-[acp] methyl ester <=> 3-Ketoglutaryl-[acp] methyl ester. Malonyl-[acp] methyl ester + Malonyl-[acyl-carrier protein] <=> 3-Ketoglutaryl-[acp] methyl ester + CO2 + Acyl-carrier protein (R10115, EC 2.3.1.179, 2.3.1.41). Catalysed by 3-oxoacyl-[acyl-carrier-protein] synthase I: fabB, GXP68_16385; 3-oxoacyl-[acyl-carrier-protein] synthase II: fabF, GXP68_11570, GXP68_16370.
(3) 3-Ketoglutaryl-[acp] methyl ester <=> 3-Hydroxyglutaryl-[acp] methyl ester. 3-Ketoglutaryl-[acp] methyl ester + NADPH + H+ <=> 3-Hydroxyglutaryl-[acp] methyl ester + NADP+ (R10116, EC 1.1.1.100). Catalysed by 3-oxoacyl-[acyl-carrier protein] reductase: GXP68_01875, GXP68_01950, GXP68_04200, fabG, GXP68_10030, GXP68_11555, GXP68_22470.
(4) 3-Hydroxyglutaryl-[acp] methyl ester <=> Enoylglutaryl-[acp] methyl ester. 3-Hydroxyglutaryl-[acp] methyl ester <=> Enoylglutaryl-[acp] methyl ester + H2O (R10117, EC 4.2.1.59). Catalysed by 3-hydroxyacyl-[acyl-carrier-protein] dehydratase: fabZ.
(5) Enoylglutaryl-[acp] methyl ester <=> Glutaryl-[acp] methyl ester. Reaction R10118.
(6) Glutaryl-[acp] methyl ester <=> 3-Ketopimeloyl-[acp] methyl ester. Glutaryl-[acp] methyl ester + Malonyl-[acyl-carrier protein] <=> 3-Ketopimeloyl-[acp] methyl ester + CO2 + Acyl-carrier protein (R10119, EC 2.3.1.179, 2.3.1.41). Catalysed by 3-oxoacyl-[acyl-carrier-protein] synthase I: fabB, GXP68_16385; 3-oxoacyl-[acyl-carrier-protein] synthase II: fabF, GXP68_11570, GXP68_16370.
(7) 3-Ketopimeloyl-[acp] methyl ester <=> 3-Hydroxypimeloyl-[acp] methyl ester. 3-Ketopimeloyl-[acp] methyl ester + NADPH + H+ <=> 3-Hydroxypimeloyl-[acp] methyl ester + NADP+ (R10120, EC 1.1.1.100). Catalysed by 3-oxoacyl-[acyl-carrier protein] reductase: GXP68_01875, GXP68_01950, GXP68_04200, fabG, GXP68_10030, GXP68_11555, GXP68_22470.
